# Biosynthesis of secondary metabolites - Porphyromonas cangingivalis (part 2 of 2)
KEGG pathway pcag01110
Organism: Porphyromonas cangingivalis (Prokaryotes > Bacteria > Bacteroidota > Porphyromonas)
Genes are placed on KEGG's reference pathway by orthology. The organism may not use every step.

## Further reactions
trans,trans-Farnesyl diphosphate <=> all-trans-Octaprenyl diphosphate. trans,trans-Farnesyl diphosphate + 5 Isopentenyl diphosphate <=> all-trans-Octaprenyl diphosphate + 5 Diphosphate (R09248, EC 2.5.1.90). Catalysed by octaprenyl-diphosphate synthase: ispB (NCTC12856_01403).
Acyl-carrier protein + Malonyl-CoA <=> Malonyl-[acyl-carrier protein]. Malonyl-CoA + Acyl-carrier protein <=> CoA + Malonyl-[acyl-carrier protein] (R01626, EC 2.3.1.39). Catalysed by [acyl-carrier-protein] S-malonyltransferase: fabD (NCTC12856_00168).
Malonyl-CoA <=> Dodecanoyl-[acyl-carrier protein]. Malonyl-CoA + Acetyl-CoA <=> Dodecanoyl-[acyl-carrier protein] (R11671). Catalysed by 3-oxoacyl-[acyl-carrier protein] reductase: fabG_1 (NCTC12856_00412), fabG_2 (NCTC12856_01587); enoyl-[acyl-carrier protein] reductase I: fabI (NCTC12856_02101); [acyl-carrier-protein] S-malonyltransferase: fabD.
Oxaloacetate <=> Phosphoenolpyruvate. ATP + Oxaloacetate <=> ADP + Phosphoenolpyruvate + CO2 (R00341, EC 4.1.1.49). Catalysed by phosphoenolpyruvate carboxykinase (ATP): pckA (NCTC12856_00999).
Pyruvate <=> Phosphoenolpyruvate. ATP + Pyruvate <=> ADP + Phosphoenolpyruvate (R00200, EC 2.7.1.40). Catalysed by pyruvate kinase: pyk (NCTC12856_00600).
Pyruvate <=> Acetyl-CoA. Pyruvate + CoA + NAD+ <=> Acetyl-CoA + CO2 + NADH + H+ (R00209, EC 1.2.1.104). Catalysed by dihydrolipoyl dehydrogenase: lpd.
Pyruvate <=> Acetyl-CoA. 2 Reduced ferredoxin + Acetyl-CoA + CO2 + 2 H+ <=> 2 Oxidized ferredoxin + Pyruvate + CoA (R01196, EC 1.2.7.1, 1.2.7.11). Catalysed by 2-oxoglutarate/2-oxoacid ferredoxin oxidoreductase subunit alpha: porA_1 (NCTC12856_00556), porA_3 (NCTC12856_02063); 2-oxoglutarate/2-oxoacid ferredoxin oxidoreductase subunit beta: porB (NCTC12856_00558), NCTC12856_02064; pyruvate-ferredoxin/flavodoxin oxidoreductase: porA_2 (NCTC12856_01295).
Dimethylallyl diphosphate <=> tRNA containing 6-isopentenyladenosine. Dimethylallyl diphosphate + tRNA adenine <=> Diphosphate + tRNA containing 6-isopentenyladenosine (R01122, EC 2.5.1.75). Catalysed by tRNA dimethylallyltransferase: miaA_1 (NCTC12856_00703), miaA_2 (NCTC12856_00894).
Dimethylallyl diphosphate <=> 1-Hydroxy-2-methyl-2-butenyl 4-diphosphate. Dimethylallyl diphosphate + 2 Oxidized ferredoxin + H2O <=> 1-Hydroxy-2-methyl-2-butenyl 4-diphosphate + 2 Reduced ferredoxin + 2 H+ (R08210, EC 1.17.7.4). Catalysed by 4-hydroxy-3-methylbut-2-en-1-yl diphosphate reductase: ispH.
2-Oxoglutarate <=> Succinyl-CoA. 2 Reduced ferredoxin + Succinyl-CoA + CO2 + 2 H+ <=> 2 Oxidized ferredoxin + 2-Oxoglutarate + CoA (R01197, EC 1.2.7.11, 1.2.7.3). Catalysed by 2-oxoglutarate/2-oxoacid ferredoxin oxidoreductase subunit alpha: porA_1, porA_3; 2-oxoglutarate/2-oxoacid ferredoxin oxidoreductase subunit beta: porB, NCTC12856_02064; 2-oxoglutarate ferredoxin oxidoreductase subunit delta: NCTC12856_00555; 2-oxoglutarate ferredoxin oxidoreductase subunit gamma: porC (NCTC12856_00559).
2-Oxoglutarate <=> Succinyl-CoA. 2-Oxoglutarate + CoA + NAD+ <=> Succinyl-CoA + CO2 + NADH + H+ (R08549, EC 1.2.1.105). Catalysed by dihydrolipoyl dehydrogenase: lpd.
L-Glutamate <=> 2-Oxoglutarate. 2 L-Glutamate + NADP+ <=> L-Glutamine + 2-Oxoglutarate + NADPH + H+ (R00114, EC 1.4.1.13). Catalysed by glutamate synthase (NADPH) small chain: gltD (NCTC12856_00736).
Uroporphyrinogen I <=> Coproporphyrinogen I. Uroporphyrinogen I <=> Coproporphyrinogen I + 4 CO2 (R04972, EC 4.1.1.37). Catalysed by uroporphyrinogen decarboxylase: hemE.
Coproporphyrinogen III <=> Coproporphyrin III. Coproporphyrinogen III + 3 Oxygen <=> Coproporphyrin III + 3 Hydrogen peroxide (R04178, EC 1.3.3.15). Catalysed by protoporphyrinogen/coproporphyrinogen III oxidase: hemY.
Protoporphyrin <=> Magnesium protoporphyrin. ATP + Protoporphyrin + Magnesium cation + H2O <=> ADP + Orthophosphate + Magnesium protoporphyrin + 2 H+ (R03877, EC 6.6.1.1). Catalysed by magnesium chelatase subunit D: bchD (NCTC12856_00132).
3-Phospho-D-glycerate <=> 3-Phospho-D-glyceroyl phosphate. ATP + 3-Phospho-D-glycerate <=> ADP + 3-Phospho-D-glyceroyl phosphate (R01512, EC 2.7.2.3). Catalysed by phosphoglycerate kinase: pgk (NCTC12856_01316).
3-Phospho-D-glycerate <=> 3-Phosphonooxypyruvate. 3-Phospho-D-glycerate + NAD+ <=> 3-Phosphonooxypyruvate + NADH + H+ (R01513, EC 1.1.1.95). Catalysed by D-3-phosphoglycerate dehydrogenase / 2-oxoglutarate reductase: serA (NCTC12856_00156).
L-Serine <=> Pyruvate. L-Serine <=> Pyruvate + Ammonia (R00220, EC 4.3.1.17). Catalysed by L-serine dehydratase: tdcG (NCTC12856_00773).
L-Serine <=> O-Phospho-L-serine. O-Phospho-L-serine + H2O <=> L-Serine + Orthophosphate (R00582, EC 3.1.3.3). Catalysed by phosphoserine phosphatase: serB (NCTC12856_01348).
O-Phospho-L-serine <=> 3-Phosphonooxypyruvate. O-Phospho-L-serine + 2-Oxoglutarate <=> 3-Phosphonooxypyruvate + L-Glutamate (R04173, EC 2.6.1.52). Catalysed by phosphoserine aminotransferase: serC (NCTC12856_00157).
L-Cystathionine <=> L-Homocysteine. L-Cystathionine + H2O <=> L-Homocysteine + Ammonia + Pyruvate (R01286, EC 4.4.1.13). Catalysed by cysteine-S-conjugate beta-lyase: patB (NCTC12856_01072).
2-Oxo-5-methylthiopentanoic acid <=> Homomethionine. 2-Oxo-5-methylthiopentanoic acid + L-Amino acid <=> Homomethionine + 2-Oxo acid (R08622, EC 2.6.1.-). Catalysed by branched-chain amino acid aminotransferase: ilvE.
2-Phospho-D-glycerate <=> Phosphoenolpyruvate. 2-Phospho-D-glycerate <=> Phosphoenolpyruvate + H2O (R00658, EC 4.2.1.11). Catalysed by enolase 1/2/3: eno (NCTC12856_00100).
2-Phospho-D-glycerate <=> 3-Phospho-D-glycerate (R01518, EC 5.4.2.11). Catalysed by 2,3-bisphosphoglycerate-dependent phosphoglycerate mutase: gpmA (NCTC12856_01402); 2,3-bisphosphoglycerate-dependent phosphoglycerate mutase: NCTC12856_00606.
Ammonia <=> L-Glutamine. L-Glutamine + H2O <=> L-Glutamate + Ammonia (R00256, EC 6.3.5.5). Catalysed by carbamoyl-phosphate synthase large subunit: carB_1; carbamoyl-phosphate synthase small subunit: carA.
L-Proline <=> (S)-1-Pyrroline-5-carboxylate. L-Proline + Quinone <=> (S)-1-Pyrroline-5-carboxylate + Hydroquinone (R01253, EC 1.5.5.2). Catalysed by proline dehydrogenase: fadM (NCTC12856_01947).
CDP-diacylglycerol <=> Phosphatidylserine. CDP-diacylglycerol + L-Serine <=> CMP + Phosphatidylserine (R01800, EC 2.7.8.8). Catalysed by CDP-diacylglycerol---serine O-phosphatidyltransferase: NCTC12856_00605.
Phosphatidylserine <=> Phosphatidylethanolamine. Phosphatidylserine <=> Phosphatidylethanolamine + CO2 (R02055, EC 4.1.1.65). Catalysed by phosphatidylserine decarboxylase: NCTC12856_00604.
Phosphatidate <=> CDP-diacylglycerol. CTP + Phosphatidate <=> Diphosphate + CDP-diacylglycerol (R01799, EC 2.7.7.41). Catalysed by phosphatidate cytidylyltransferase: cdsA (NCTC12856_00138).
Phosphatidate <=> 1-Acyl-sn-glycerol 3-phosphate. Phosphatidate + CoA <=> 1-Acyl-sn-glycerol 3-phosphate + Acyl-CoA (R02241, EC 2.3.1.51). Catalysed by 1-acyl-sn-glycerol-3-phosphate acyltransferase: plsC (NCTC12856_00554).
L-Ornithine <=> L-Glutamate 5-semialdehyde. L-Ornithine + 2-Oxoglutarate <=> L-Glutamate 5-semialdehyde + L-Glutamate (R00667, EC 2.6.1.13). Catalysed by ornithine--oxo-acid transaminase: rocD (NCTC12856_00634).
N-Acetyl-L-glutamate 5-semialdehyde <=> N-Acetyl-L-glutamate 5-phosphate. N-Acetyl-L-glutamate 5-semialdehyde + Orthophosphate + NADP+ <=> N-Acetyl-L-glutamate 5-phosphate + NADPH + H+ (R03443, EC 1.2.1.38). Catalysed by N-acetyl-gamma-glutamyl-phosphate reductase: argC (NCTC12856_00744).
sn-Glycerol 3-phosphate <=> Glycerone phosphate. sn-Glycerol 3-phosphate + NAD+ <=> Glycerone phosphate + NADH + H+ (R00842, EC 1.1.1.94). Catalysed by glycerol-3-phosphate dehydrogenase (NAD(P)+): gpsA (NCTC12856_00594).
sn-Glycerol 3-phosphate <=> Glycerone phosphate. sn-Glycerol 3-phosphate + NADP+ <=> Glycerone phosphate + NADPH + H+ (R00844, EC 1.1.1.94). Catalysed by glycerol-3-phosphate dehydrogenase (NAD(P)+): gpsA.
D-Ribulose 5-phosphate <=> D-Xylulose 5-phosphate (R01529, EC 5.1.3.1). Catalysed by ribulose-phosphate 3-epimerase: rpe (NCTC12856_01164).
2-Polyprenyl-6-methoxy-1,4-benzoquinone <=> 2-Polyprenyl-3-methyl-6-methoxy-1,4-benzoquinone. 2-Polyprenyl-6-methoxy-1,4-benzoquinone + S-Adenosyl-L-methionine <=> 2-Polyprenyl-3-methyl-6-methoxy-1,4-benzoquinone + S-Adenosyl-L-homocysteine (R08774). Catalysed by demethylmenaquinone methyltransferase / 2-methoxy-6-polyprenyl-1,4-benzoquinol methylase: ubiE.
D-Fructose 6-phosphate <=> D-Fructose 1,6-bisphosphate. ATP + D-Fructose 6-phosphate <=> ADP + D-Fructose 1,6-bisphosphate (R00756, EC 2.7.1.11). Catalysed by ATP-dependent phosphofructokinase / diphosphate-dependent phosphofructokinase: pfp (NCTC12856_00946).
D-Fructose 1,6-bisphosphate <=> Glycerone phosphate + D-Glyceraldehyde 3-phosphate (R01068, EC 4.1.2.13). Catalysed by fructose-bisphosphate aldolase, class II: fda (NCTC12856_00428).
D-Glyceraldehyde 3-phosphate <=> Glycerone phosphate (R01015, EC 5.3.1.1). Catalysed by triosephosphate isomerase (TIM): tpiA (NCTC12856_01549).
D-Glyceraldehyde 3-phosphate <=> 3-Phospho-D-glyceroyl phosphate. D-Glyceraldehyde 3-phosphate + Orthophosphate + NAD+ <=> 3-Phospho-D-glyceroyl phosphate + NADH + H+ (R01061, EC 1.2.1.12). Catalysed by glyceraldehyde 3-phosphate dehydrogenase (phosphorylating): gapA (NCTC12856_00947).
D-Glyceraldehyde 3-phosphate + D-Fructose 6-phosphate <=> D-Erythrose 4-phosphate + D-Xylulose 5-phosphate. D-Fructose 6-phosphate + D-Glyceraldehyde 3-phosphate <=> D-Erythrose 4-phosphate + D-Xylulose 5-phosphate (R01067, EC 2.2.1.1). Catalysed by transketolase: tkt (NCTC12856_00908).
D-Glyceraldehyde 3-phosphate + Sedoheptulose 7-phosphate <=> D-Xylulose 5-phosphate + D-Ribose 5-phosphate. Sedoheptulose 7-phosphate + D-Glyceraldehyde 3-phosphate <=> D-Ribose 5-phosphate + D-Xylulose 5-phosphate (R01641, EC 2.2.1.1). Catalysed by transketolase: tkt.
D-Ribose 5-phosphate <=> 5-Phospho-alpha-D-ribose 1-diphosphate. ATP + D-Ribose 5-phosphate <=> AMP + 5-Phospho-alpha-D-ribose 1-diphosphate (R01049, EC 2.7.6.1). Catalysed by ribose-phosphate pyrophosphokinase: prs (NCTC12856_00170).
D-Ribose 5-phosphate <=> D-Ribulose 5-phosphate (R01056, EC 5.3.1.6). Catalysed by ribose 5-phosphate isomerase B: rpiB (NCTC12856_00909).
D-Glyceraldehyde 3-phosphate + Sedoheptulose 7-phosphate <=> D-Erythrose 4-phosphate + D-Fructose 6-phosphate. Sedoheptulose 7-phosphate + D-Glyceraldehyde 3-phosphate <=> D-Erythrose 4-phosphate + D-Fructose 6-phosphate (R08575, EC 2.2.1.2). Catalysed by transaldolase: tal (NCTC12856_01570).
D-Fructose 6-phosphate <=> D-Fructose 1,6-bisphosphate. D-Fructose 1,6-bisphosphate + H2O <=> D-Fructose 6-phosphate + Orthophosphate (R00762, EC 3.1.3.11). Catalysed by fructose-1,6-bisphosphatase III: fbp_2 (NCTC12856_00979).
D-Fructose 6-phosphate <=> D-Fructose 1,6-bisphosphate. Diphosphate + D-Fructose 6-phosphate <=> Orthophosphate + D-Fructose 1,6-bisphosphate (R00764, EC 2.7.1.90). Catalysed by diphosphate-dependent phosphofructokinase: pfkA (NCTC12856_00144); ATP-dependent phosphofructokinase / diphosphate-dependent phosphofructokinase: pfp.
2-Oxoadipate <=> Glutaryl-CoA. 2-Oxoadipate + CoA + NAD+ <=> Glutaryl-CoA + CO2 + NADH + H+ (R01933, EC 1.2.1.-). Catalysed by dihydrolipoyl dehydrogenase: lpd.
meso-2,6-Diaminoheptanedioate <=> L-2-Amino-6-oxoheptanedioate. meso-2,6-Diaminoheptanedioate + NADP+ + H2O <=> L-2-Amino-6-oxoheptanedioate + Ammonia + NADPH + H+ (R02755, EC 1.4.1.16). Catalysed by diaminopimelate dehydrogenase: ddh (NCTC12856_02073).
L-Arginine <=> Agmatine. L-Arginine <=> Agmatine + CO2 (R00566, EC 4.1.1.19). Catalysed by arginine decarboxylase: aaxB (NCTC12856_00142).
Agmatine <=> N1-[(S)-3-amino-3-carboxypropyl]agmatine. N1-[(S)-3-amino-3-carboxypropyl]agmatine + NADP+ + H2O <=> Agmatine + L-Aspartate 4-semialdehyde + NADPH + H+ (R13291, EC 1.5.1.55). Catalysed by carboxyaminopropylagmatine dehydrogenase: NCTC12856_01709.
N1-[(S)-3-amino-3-carboxypropyl]agmatine <=> N1-(3-Aminopropyl)agmatine. N1-[(S)-3-amino-3-carboxypropyl]agmatine <=> N1-(3-Aminopropyl)agmatine + CO2 (R13284, EC 4.1.1.127). Catalysed by carboxyaminopropylagmatine decarboxylase: lysA (NCTC12856_00358).
(S)-Malate <=> Fumarate. (S)-Malate <=> Fumarate + H2O (R01082, EC 4.2.1.2). Catalysed by fumarate hydratase, class I: fumA (NCTC12856_01657).
D-Glucose 1-phosphate <=> alpha-D-Glucose 6-phosphate (R00959, EC 5.4.2.2). Catalysed by phosphoglucomutase: pgcA (NCTC12856_01042).
alpha-D-Glucose 6-phosphate <=> beta-D-Glucose 6-phosphate (R02739, EC 5.3.1.9). Catalysed by glucose-6-phosphate isomerase: pgiB (NCTC12856_00595).
beta-D-Glucose 6-phosphate <=> D-Glucono-1,5-lactone 6-phosphate. beta-D-Glucose 6-phosphate + NADP+ <=> D-Glucono-1,5-lactone 6-phosphate + NADPH + H+ (R02736, EC 1.1.1.363, 1.1.1.49). Catalysed by glucose-6-phosphate 1-dehydrogenase: zwf (NCTC12856_01516).
6-Phospho-D-gluconate <=> D-Ribulose 5-phosphate. 6-Phospho-D-gluconate + NADP+ <=> D-Ribulose 5-phosphate + CO2 + NADPH + H+ (R01528, EC 1.1.1.44). Catalysed by 6-phosphogluconate dehydrogenase: yqjI (NCTC12856_01515).
6-Phospho-D-gluconate <=> D-Ribulose 5-phosphate. 6-Phospho-D-gluconate + NAD+ <=> D-Ribulose 5-phosphate + CO2 + NADH + H+ (R10221, EC 1.1.1.343). Catalysed by 6-phosphogluconate dehydrogenase: yqjI.
beta-D-Glucose 6-phosphate <=> D-Glucono-1,5-lactone 6-phosphate. beta-D-Glucose 6-phosphate + NAD+ <=> D-Glucono-1,5-lactone 6-phosphate + NADH + H+ (R10907, EC 1.1.1.363). Catalysed by glucose-6-phosphate 1-dehydrogenase: zwf.
alpha-D-Glucose 6-phosphate <=> beta-D-Fructose 6-phosphate (R02740, EC 5.3.1.9). Catalysed by glucose-6-phosphate isomerase: pgiB.
alpha-D-Glucose 6-phosphate <=> D-Fructose 6-phosphate (R13199, EC 5.3.1.9). Catalysed by glucose-6-phosphate isomerase: pgiB.
D-Glucose 1-phosphate <=> D-Glucose 6-phosphate (R08639, EC 5.4.2.2). Catalysed by phosphoglucomutase: pgcA.
D-Glucose 6-phosphate <=> D-Glucose. ATP + D-Glucose <=> ADP + D-Glucose 6-phosphate (R00299, EC 2.7.1.2). Catalysed by glucokinase: glcK (NCTC12856_00164).
D-Glucose 6-phosphate <=> D-Fructose 6-phosphate (R00771, EC 5.3.1.9). Catalysed by glucose-6-phosphate isomerase: pgiB.
Starch <=> D-Glucose 1-phosphate. Starch + Orthophosphate <=> Amylose + D-Glucose 1-phosphate (R02111, EC 2.4.1.1). Catalysed by glycogen phosphorylase: malP (NCTC12856_00285); 4-alpha-glucanotransferase: malQ (NCTC12856_00945).
Starch <=> Maltose + Dextrin. Starch <=> Dextrin + Maltose (R02112, EC 3.2.1.1). Catalysed by alpha-amylase: NCTC12856_00687.
Maltodextrin <=> Maltose. Maltodextrin + H2O <=> Maltose (R11262, EC 3.2.1.1). Catalysed by alpha-amylase: NCTC12856_00687.
L-Homoserine <=> O-Succinyl-L-homoserine. Succinyl-CoA + L-Homoserine <=> CoA + O-Succinyl-L-homoserine (R01777, EC 2.3.1.46). Catalysed by homoserine O-acetyltransferase/O-succinyltransferase: metX_1 (NCTC12856_00351).
Succinate <=> Fumarate. Quinone + Succinate <=> Hydroquinone + Fumarate (R02164, EC 1.3.5.1). Catalysed by succinate dehydrogenase flavoprotein subunit: frdA (NCTC12856_00288); succinate dehydrogenase iron-sulfur subunit: frdB (NCTC12856_00287); succinate dehydrogenase cytochrome b subunit: NCTC12856_00289.
L-Threonine <=> Glycine. L-Threonine <=> Glycine + Acetaldehyde (R00751, EC 4.1.2.48). Catalysed by threonine aldolase: ltaE (NCTC12856_01013).
Fe-coproporphyrin III <=> Coproporphyrin III. Fe-coproporphyrin III + 2 H+ <=> Coproporphyrin III + Fe2+ (R11329, EC 4.99.1.9). Catalysed by protoporphyrin/coproporphyrin ferrochelatase: hemH.
Aminofructose 6-phosphate <=> Iminoerythrose 4-phosphate. Aminofructose 6-phosphate + D-Ribose 5-phosphate <=> Iminoerythrose 4-phosphate + Sedoheptulose 7-phosphate (R06590, EC 2.2.1.1). Catalysed by transketolase: tkt.
AMP <=> ADP. ATP + AMP <=> 2 ADP (R00127, EC 2.7.4.3). Catalysed by adenylate kinase: adk (NCTC12856_00059).
IMP <=> 1-(5'-Phosphoribosyl)-5-formamido-4-imidazolecarboxamide. IMP + H2O <=> 1-(5'-Phosphoribosyl)-5-formamido-4-imidazolecarboxamide (R01127, EC 3.5.4.10). Catalysed by phosphoribosylaminoimidazolecarboxamide formyltransferase / IMP cyclohydrolase: purH (NCTC12856_00611).
IMP <=> Xanthosine 5'-phosphate. IMP + NAD+ + H2O <=> Xanthosine 5'-phosphate + NADH + H+ (R01130, EC 1.1.1.205). Catalysed by IMP dehydrogenase: guaB (NCTC12856_00520).
Xanthosine 5'-phosphate <=> Xanthine. Xanthosine 5'-phosphate + Diphosphate <=> Xanthine + 5-Phospho-alpha-D-ribose 1-diphosphate (R02142, EC 2.4.2.22, 2.4.2.8). Catalysed by hypoxanthine phosphoribosyltransferase: hpt (NCTC12856_00058); xanthine phosphoribosyltransferase: xpt (NCTC12856_00065).
Xanthosine 5'-phosphate <=> Xanthosine. Xanthosine 5'-phosphate + H2O <=> Xanthosine + Orthophosphate (R02719, EC 3.1.3.5). Catalysed by 5'-nucleotidase: NCTC12856_00378, NCTC12856_01687; 5'/3'-nucleotidase: surE (NCTC12856_00263); 5'-nucleotidase / UDP-sugar diphosphatase: yhcR (NCTC12856_00762).
Xanthosine <=> Xanthine. Xanthosine + Orthophosphate <=> Xanthine + alpha-D-Ribose 1-phosphate (R02297, EC 2.4.2.1). Catalysed by purine-nucleoside phosphorylase: punA (NCTC12856_00362).
L-Asparagine <=> L-Aspartate. L-Asparagine + H2O <=> L-Aspartate + Ammonia (R00485, EC 3.5.1.1). Catalysed by L-asparaginase: ansA (NCTC12856_01259).
5-Phosphoribosylamine <=> 5-Phospho-alpha-D-ribose 1-diphosphate. 5-Phosphoribosylamine + Diphosphate + L-Glutamate <=> L-Glutamine + 5-Phospho-alpha-D-ribose 1-diphosphate + H2O (R01072, EC 2.4.2.14). Catalysed by amidophosphoribosyltransferase: purF (NCTC12856_00300).
L-Leucine <=> 4-Methyl-2-oxopentanoate. L-Leucine + 2-Oxoglutarate <=> 4-Methyl-2-oxopentanoate + L-Glutamate (R01090, EC 2.6.1.42). Catalysed by branched-chain amino acid aminotransferase: ilvE.
Butanoyl-CoA <=> Crotonoyl-CoA. Butanoyl-CoA + FAD <=> FADH2 + Crotonoyl-CoA (R01175, EC 1.3.8.1). Catalysed by butyryl-CoA dehydrogenase: NCTC12856_01343.
beta-D-Glucose <=> beta-D-Glucose 6-phosphate. ATP + beta-D-Glucose <=> ADP + beta-D-Glucose 6-phosphate (R01600, EC 2.7.1.2). Catalysed by glucokinase: glcK.
alpha-D-Glucose <=> alpha-D-Glucose 6-phosphate. ATP + alpha-D-Glucose <=> ADP + alpha-D-Glucose 6-phosphate (R01786, EC 2.7.1.2). Catalysed by glucokinase: glcK.
(S)-2-Methylbutanoyl-CoA <=> 2-Methylbut-2-enoyl-CoA. (S)-2-Methylbutanoyl-CoA + Acceptor <=> 2-Methylbut-2-enoyl-CoA + Reduced acceptor (R03172, EC 1.3.8.1). Catalysed by butyryl-CoA dehydrogenase: NCTC12856_01343.
5-Phosphoribosylamine <=> 5'-Phosphoribosylglycinamide. ATP + 5-Phosphoribosylamine + Glycine <=> ADP + Orthophosphate + 5'-Phosphoribosylglycinamide (R04144, EC 6.3.4.13). Catalysed by phosphoribosylamine---glycine ligase: purD (NCTC12856_01034).
5'-Phosphoribosylglycinamide <=> 5'-Phosphoribosyl-N-formylglycinamide. 10-Formyltetrahydrofolate + 5'-Phosphoribosylglycinamide <=> Tetrahydrofolate + 5'-Phosphoribosyl-N-formylglycinamide (R04325, EC 2.1.2.2). Catalysed by phosphoribosylglycinamide formyltransferase 1: purN (NCTC12856_01927).
5'-Phosphoribosyl-N-formylglycinamide <=> 2-(Formamido)-N1-(5'-phosphoribosyl)acetamidine. ATP + 5'-Phosphoribosyl-N-formylglycinamide + L-Glutamine + H2O <=> ADP + Orthophosphate + 2-(Formamido)-N1-(5'-phosphoribosyl)acetamidine + L-Glutamate (R04463, EC 6.3.5.3). Catalysed by phosphoribosylformylglycinamidine synthase: purL (NCTC12856_01626).
2-(Formamido)-N1-(5'-phosphoribosyl)acetamidine <=> Aminoimidazole ribotide. ATP + 2-(Formamido)-N1-(5'-phosphoribosyl)acetamidine <=> ADP + Orthophosphate + Aminoimidazole ribotide (R04208, EC 6.3.3.1). Catalysed by phosphoribosylformylglycinamidine cyclo-ligase: purM (NCTC12856_00647).
5-Carboxyamino-1-(5-phospho-D-ribosyl)imidazole <=> 1-(5-Phospho-D-ribosyl)-5-amino-4-imidazolecarboxylate (R07405, EC 5.4.99.18). Catalysed by 5-(carboxyamino)imidazole ribonucleotide mutase: purE (NCTC12856_01806).
1-(5-Phospho-D-ribosyl)-5-amino-4-imidazolecarboxylate <=> 1-(5'-Phosphoribosyl)-5-amino-4-(N-succinocarboxamide)-imidazole. ATP + 1-(5-Phospho-D-ribosyl)-5-amino-4-imidazolecarboxylate + L-Aspartate <=> ADP + Orthophosphate + 1-(5'-Phosphoribosyl)-5-amino-4-(N-succinocarboxamide)-imidazole (R04591, EC 6.3.2.6). Catalysed by phosphoribosylaminoimidazole-succinocarboxamide synthase: purC (NCTC12856_01726).
1-(5'-Phosphoribosyl)-5-amino-4-(N-succinocarboxamide)-imidazole <=> 1-(5'-Phosphoribosyl)-5-amino-4-imidazolecarboxamide. 1-(5'-Phosphoribosyl)-5-amino-4-(N-succinocarboxamide)-imidazole <=> Fumarate + 1-(5'-Phosphoribosyl)-5-amino-4-imidazolecarboxamide (R04559, EC 4.3.2.2). Catalysed by adenylosuccinate lyase: purB (NCTC12856_00160).
1-(5'-Phosphoribosyl)-5-amino-4-imidazolecarboxamide <=> 1-(5'-Phosphoribosyl)-5-formamido-4-imidazolecarboxamide. 10-Formyltetrahydrofolate + 1-(5'-Phosphoribosyl)-5-amino-4-imidazolecarboxamide <=> Tetrahydrofolate + 1-(5'-Phosphoribosyl)-5-formamido-4-imidazolecarboxamide (R04560, EC 2.1.2.3). Catalysed by phosphoribosylaminoimidazolecarboxamide formyltransferase / IMP cyclohydrolase: purH.
2-Octaprenyl-6-methoxy-1,4-benzoquinone <=> 2-Octaprenyl-3-methyl-6-methoxy-1,4-benzoquinone. 2-Octaprenyl-6-methoxy-1,4-benzoquinone + S-Adenosyl-L-methionine <=> 2-Octaprenyl-3-methyl-6-methoxy-1,4-benzoquinone + S-Adenosyl-L-homocysteine (R04990). Catalysed by demethylmenaquinone methyltransferase / 2-methoxy-6-polyprenyl-1,4-benzoquinol methylase: ubiE.
Prephytoene diphosphate <=> all-trans-Phytoene + Diphosphate (R07270, EC 2.5.1.32). Catalysed by 15-cis-phytoene synthase: crtM.
Enzyme N6-(dihydrolipoyl)lysine + NAD+ <=> Enzyme N6-(lipoyl)lysine + NADH + H+ (R07618, EC 1.8.1.4). Catalysed by dihydrolipoyl dehydrogenase: lpd.

## Other genes on the map
ppdK (NCTC12856_00265): Pyruvate, phosphate dikinase [K01006; EC 2.7.9.1]
NCTC12856_00391: N-carbamoyl-D-amino acid hydrolase [K12251; EC 3.5.1.53]

## Modules complete in this genome
Riboflavin biosynthesis, plants and bacteria, GTP => riboflavin/FMN/FAD (M00125)
C10-C20 isoprenoid biosynthesis, bacteria (M00364)
Pantothenate biosynthesis, valine/L-aspartate => pantothenate (M00119)
C5 isoprenoid biosynthesis, non-mevalonate pathway (M00096)
Lycopene biosynthesis, geranylgeranyl-PP => lycopene (M00097)
Siroheme biosynthesis, glutamyl-tRNA => siroheme (M00846)
dTDP-L-Rha biosynthesis, Glc-1P => dTDP-L-Rha (M00793)

## Related pathways
Glycolysis / Gluconeogenesis; Citrate cycle (TCA cycle); Pentose phosphate pathway; Ascorbate and aldarate metabolism; Ubiquinone and other terpenoid-quinone biosynthesis; Arginine biosynthesis; Purine metabolism; Alanine, aspartate and glutamate metabolism; Glycine, serine and threonine metabolism; Monobactam biosynthesis; Cysteine and methionine metabolism; Valine, leucine and isoleucine degradation; Valine, leucine and isoleucine biosynthesis; Lysine biosynthesis; Histidine metabolism; Tryptophan metabolism; Phenylalanine, tyrosine and tryptophan biosynthesis; Cyanoamino acid metabolism; Starch and sucrose metabolism; Streptomycin biosynthesis; Polyketide sugar unit biosynthesis; Acarbose and validamycin biosynthesis; Glycerophospholipid metabolism; Glyoxylate and dicarboxylate metabolism; Butanoate metabolism; Riboflavin metabolism; Pantothenate and CoA biosynthesis; Porphyrin metabolism; Terpenoid backbone biosynthesis; Carotenoid biosynthesis
